Pyruvate metabolism in an organism or community that the file does not name
Subsystem of SRR9205772.asm1 (Gibbons-Lab/2021_microbiome_course_data), a genome-scale metabolic model of an organism or community that the file does not name. It holds 19 reactions and 22 genes.
The model file names no subsystems; reactions are grouped by the subsystem or pathway that their identifiers have in BiGG, VMH, KEGG or MetaCyc, so a group may be only a fragment of its pathway.

- Acetate + ATP ⇌ Acetyl-adenylate + Diphosphate in the cytosol. AADb, encoded by k141_111_20.
- Acetyl-adenylate + CoA ⇌ Acetyl-CoA + AMP in the cytosol. AADa, encoded by k141_111_20.
- Acetaldehyde + CoA + NAD+ ⇌ Acetyl-CoA + H+ + NADH in the cytosol. Acetaldehyde dehydrogenase (acetylating) (EC 1.2.1.10), encoded by k141_111_7. Rhea 23288, 23289; KEGG R00228; MetaNetX MNXR95210.
- Acetyl-CoA + Phosphate ⇌ Acetyl phosphate + CoA in the cytosol. Phosphotransacetylase (EC 2.3.1.8), encoded by k141_111_93 or k141_70_14. Rhea 19521, 19522; KEGG R00230; MetaNetX MNXR103319.
- Acetate + ATP ⇌ Acetyl phosphate + ADP in the cytosol. Acetate kinase (EC 2.7.2.1, 2.7.2.15), encoded by k141_111_92 or k141_98_26. Rhea 11352, 11353; KEGG R00315; MetaNetX MNXR95269.
- Acetate + Succinyl-CoA ⇌ Acetyl-CoA + Succinate in the cytosol. Succinyl-CoA:acetate CoA transferase (EC 2.8.3.18), encoded by k141_31_120. Rhea 35711, 35712; KEGG R10343; MetaNetX MNXR104636.
- Hydroxy ethyl Thiamin diphosphate + Lipoamide ⇌ S-Acetyldihydrolipoamide + Thiamine diphosphate in the cytosol. 2-alpha-Hydroxyethylthiamine diphosphate lipoamide, encoded by k141_122_217.
- Acetate + ATP + CoA → Acetyl-CoA + AMP + Diphosphate in the cytosol. Acetyl-CoA synthetase (EC 6.2.1.1), encoded by k141_111_20. Rhea 23176, 23177; KEGG R00235; MetaNetX MNXR95413.
- Acetol cytosol + H+ + NADPH → (S)-Propane-1,2-diol + NADP+ in the cytosol. Aldose reductase (acetol), encoded by k141_124_246. MetaNetX MNXR95789.
- D-Lactate + NAD+ ⇌ H+ + NADH + Pyruvate in the cytosol. D-lactate dehydrogenase (EC 1.1.1.28), encoded by k141_42_21. Rhea 16369, 16370; KEGG R00704; MetaNetX MNXR101037.
- D-3-Amino-isobutanoate + Pyruvate ⇌ 2-Methyl-3-oxopropanoate + L-Alanine in the cytosol. D3AIBT, no gene assigned.
- CoA + Pyruvate → Acetyl-CoA + Formate in the cytosol. Pyruvate formate lyase (EC 2.3.1.54), encoded by k141_124_226 or (k141_124_225 and k141_124_226). Rhea 11844, 11845; KEGG R00212; MetaNetX MNXR102514.
- CoA + Flavodoxin (oxidized) - obsolete + H+ + Pyruvate → Acetyl-CoA + CO2 + Flavodoxin (reduced) - obsolete in the cytosol. Pyruvate flavodoxin oxidoreductase (EC 1.2.7.-, 1.2.7.1), encoded by (k141_122_216 and k141_77_30) or (k141_65_38 and k141_77_30). KEGG R10866; MetaNetX MNXR102515.
- H+ + O2 + Phosphate + Pyruvate → Acetyl phosphate + CO2 + Hydrogen peroxide in the cytosol. Pyruvate oxidase, encoded by k141_123_7.
- ATP [cytosol] + H2O [cytosol] + Sodium [cytosol] → ADP [cytosol] + H+ [cytosol] + Sodium [extracellular space] + Phosphate [cytosol]. Sodium transport out via ABC system (EC 3.6.3.15, 3.6.3.7), encoded by k141_98_234 or (k141_115_3 and k141_115_4). Rhea 14633, 14634; MetaNetX MNXR101802.
- H+ + Oxaloacetate → CO2 + Pyruvate in the cytosol. Oxaloacetate decarboxylase (EC 1.1.1.38, 1.1.1.40, 4.1.1.3), encoded by k141_70_14 or k141_89_28. Rhea 15641, 15642; KEGG R00217; MetaNetX MNXR102097.
- H+ [cytosol] + 2 Sodium [cytosol] + Oxaloacetate [cytosol] → CO2 [cytosol] + 2 Sodium [periplasm] + Pyruvate [cytosol]. Oxaloacetate decarboxylase sodium pump, encoded by k141_89_28. MetaNetX MNXR102098.
- Acetaldehyde + H+ + NADH ⇌ Ethanol + NAD+ in the cytosol. Alcohol dehydrogenase  reverse rxn  acetaldehyde   ethanol (EC 1.1.1.1, 1.1.1.71), encoded by k141_111_7. Rhea 25290, 25291; KEGG R00754; MetaNetX MNXR95725.
- Ethanol + NAD+ ⇌ Acetaldehyde + H+ + NADH in the cytosol. Alcohol dehydrogenase (ethanol) (EC 1.1.1.1, 1.1.1.71), encoded by k141_104_25 or k141_111_7 or k141_124_37. Rhea 25290, 25291; KEGG R00754; MetaNetX MNXR95725.